# D-Amino acid metabolism - Proteus mirabilis CYPV1
KEGG pathway pvl00470
Organism: Proteus mirabilis CYPV1 (Prokaryotes > Bacteria > Enterobacteria > Proteus)
Genes are placed on KEGG's reference pathway by orthology. The organism may not use every step.
Only part of this genome's gene assignments is listed here.
Class: Metabolism > Metabolism of other amino acids

Reactions:
- D-Ornithine <=> 5-Amino-2-oxopentanoic acid. D-Ornithine + 2-Oxo acid <=> 5-Amino-2-oxopentanoic acid + D-Amino acid (R02459, EC 2.6.1.21). Catalysed by D-alanine transaminase: AOB99_10475.
- D-Arginine <=> 5-Guanidino-2-oxopentanoate. D-Arginine + 2-Oxo acid <=> 5-Guanidino-2-oxopentanoate + D-Amino acid (R02924, EC 2.6.1.21). Catalysed by D-alanine transaminase: AOB99_10475.
- L-Arginine <=> D-Arginine (R00567, EC 5.1.1.10). Catalysed by amino-acid racemase: AOB99_10850.
- L-Alanine <=> D-Alanine (R00401, EC 5.1.1.1). Catalysed by alanine racemase: AOB99_09465, alr (AOB99_14945).
- D-Alanine <=> Pyruvate. D-Alanine + 2-Oxoglutarate <=> Pyruvate + D-Glutamate (R01148, EC 2.6.1.21). Catalysed by D-alanine transaminase: AOB99_10475.
- D-Alanine => D-Alanyl-D-alanine. ATP + 2 D-Alanine <=> ADP + Orthophosphate + D-Alanyl-D-alanine (R01150, EC 6.3.2.4). Catalysed by D-alanine-D-alanine ligase: AOB99_08185.
- D-Alanine <=> Pyruvate. D-Amino acid + Pyruvate <=> 2-Oxo acid + D-Alanine (R01344, EC 2.6.1.21). Catalysed by D-alanine transaminase: AOB99_10475.
- L-Glutamine <=> D-Glutamine (R00579, EC 5.1.1.10). Catalysed by amino-acid racemase: AOB99_10850.
- D-Glutamine => D-Glutamate. D-Glutamine + H2O <=> D-Glutamate + Ammonia (R01579, EC 3.5.1.2). Catalysed by glutaminase: AOB99_04370.
- D-Glutamate => UDP-N-acetylmuramoyl-L-alanyl-D-glutamate. ATP + UDP-N-acetylmuramoyl-L-alanine + D-Glutamate <=> ADP + Orthophosphate + UDP-N-acetylmuramoyl-L-alanyl-D-glutamate (R02783, EC 6.3.2.9). Catalysed by UDP-N-acetylmuramoylalanine--D-glutamate ligase: murD (AOB99_12190).
- L-Glutamate <=> D-Glutamate (R00260, EC 5.1.1.3). Catalysed by glutamate racemase: AOB99_00580.
- L-Serine <=> D-Serine (R00589, EC 5.1.1.10). Catalysed by amino-acid racemase: AOB99_10850.
- D-Serine <=> Pyruvate. D-Serine <=> Pyruvate + Ammonia (R00221, EC 4.3.1.18). Catalysed by D-serine dehydratase: AOB99_03730.
- L-Ornithine <=> D-Ornithine (R00672, EC 5.1.1.10). Catalysed by amino-acid racemase: AOB99_10850.
- D-Phenylalanine => Phenylpyruvate. D-Phenylalanine + H2O + Quinone <=> Phenylpyruvate + Ammonia + Hydroquinone (R01374, EC 1.4.5.1). Catalysed by D-amino-acid dehydrogenase: AOB99_09470.
- D-Phenylalanine <=> Phenylpyruvate. D-Phenylalanine + 2-Oxoglutarate <=> Phenylpyruvate + D-Glutamate (R01582, EC 2.6.1.21). Catalysed by D-alanine transaminase: AOB99_10475.
- L-Cysteine <=> D-Cysteine (R00903, EC 5.1.1.10). Catalysed by amino-acid racemase: AOB99_10850.
- LL-2,6-Diaminoheptanedioate <=> meso-2,6-Diaminoheptanedioate (R02735, EC 5.1.1.7). Catalysed by diaminopimelate epimerase: dapF (AOB99_01115).
- meso-2,6-Diaminoheptanedioate => L-Lysine. meso-2,6-Diaminoheptanedioate <=> L-Lysine + CO2 (R00451, EC 4.1.1.20). Catalysed by diaminopimelate decarboxylase: AOB99_03935, AOB99_04460.
- L-Lysine <=> D-Lysine (R00460, EC 5.1.1.10). Catalysed by amino-acid racemase: AOB99_10850.
- D-Lysine => 6-Amino-2-oxohexanoate. D-Lysine + 2-Oxo acid <=> 6-Amino-2-oxohexanoate + D-Amino acid (R02851, EC 2.6.1.21). Catalysed by D-alanine transaminase: AOB99_10475.
